One subsystem of Skeletal Muscle ['T3(81363)'] (ACabbia/tissueModels-distance), a genome-scale metabolic model of an organism or community that the file does not name: 5 reactions and 11 genes.
The model file names no subsystems; reactions are grouped by the subsystem or pathway that their identifiers have in BiGG, VMH, KEGG or MetaCyc, so a group may be only a fragment of its pathway.

1. Phenylacetyl-CoA:L-glutamine alpha-N-phenylacetyltransferase, EC 2.3.1.14
   L-glutamine + phenylacetyl-CoA(4-) → coenzyme A(4-) + N(2)-phenylacetyl-L-glutaminate  (cytoplasm)

2. phenylalanine transaminase (m), EC 2.6.1.1, 2.6.1.5, 2.6.1.57
   2-oxoglutarate(2-) + L-phenylalanine ⇌ L-glutamate(1-) + keto-phenylpyruvate  (mitochondrion)
   Genes: HGNC:11573 or HGNC:4433

3. L-Phenylalanine carboxy-lyase, EC 4.1.1.28, 4.1.1.53
   H+ + L-phenylalanine → CO2 + 2-phenylethanaminium  (cytoplasm)
   Genes: HGNC:2719

4. Phenethylamine oxidase, EC 1.4.3.21, 1.4.3.22, 1.4.3.4
   H2O + dioxygen + 2-phenylethanaminium → hydrogen peroxide + ammonium + phenylacetaldehyde  (cytoplasm)
   Genes: HGNC:6834 or HGNC:80 or HGNC:6833 or HGNC:549 or HGNC:549

5. Phenylacetaldehyde:NAD+ oxidoreductase Phenylalanine metabolism / Styrene degradation EC:1.2.1.5 EC:1.2.1.39
   H2O + NAD(1-) + phenylacetaldehyde → 2 H+ + NADH(2-) + phenylacetate  (cytoplasm)
   Genes: HGNC:405 or HGNC:409 or HGNC:410 or HGNC:411

Genes: HGNC:6834, HGNC:80, HGNC:6833, HGNC:549, HGNC:11573, HGNC:4433, HGNC:2719, HGNC:405, HGNC:409, HGNC:410, HGNC:411

Subsystem: Phenylalanine metabolism